# Nucleotide metabolism - Cellulosilyticum lentocellum
KEGG pathway cle01232
Organism: Cellulosilyticum lentocellum (Prokaryotes > Bacteria > Clostridia > Cellulosilyticum)
Derived from the reference map by orthology, which does not show that the pathway is active here.
Class: Pathway map

## Deoxyribonucleotide biosynthesis, ADP/GDP/CDP/UDP => dATP/dGTP/dCTP/dUTP (module M00053, complete in this genome)
1) ADP => dADP. dADP + Thioredoxin disulfide + H2O <=> Thioredoxin + ADP (R02017, EC 1.17.4.1). Catalysed by ribonucleoside-diphosphate reductase alpha chain: Clole_3131; ribonucleoside-diphosphate reductase beta chain: Clole_3130.
2) dADP <=> dATP. ATP + dADP <=> ADP + dATP (R01137, EC 2.7.4.6). Catalysed by nucleoside-diphosphate kinase: Clole_0441.
3) New starting compound: GDP => dGDP. dGDP + Thioredoxin disulfide + H2O <=> GDP + Thioredoxin (R02019, EC 1.17.4.1). Catalysed by ribonucleoside-diphosphate reductase alpha chain: Clole_3131; ribonucleoside-diphosphate reductase beta chain: Clole_3130.
4) dGDP <=> dGTP. ATP + dGDP <=> ADP + dGTP (R01857, EC 2.7.4.6). Catalysed by nucleoside-diphosphate kinase: Clole_0441.
5) New starting compound: CDP => dCDP. dCDP + Thioredoxin disulfide + H2O <=> Thioredoxin + CDP (R02024, EC 1.17.4.1). Catalysed by ribonucleoside-diphosphate reductase alpha chain: Clole_3131; ribonucleoside-diphosphate reductase beta chain: Clole_3130.
6) dCDP <=> dCTP. ATP + dCDP <=> ADP + dCTP (R02326, EC 2.7.4.6). Catalysed by nucleoside-diphosphate kinase: Clole_0441.
7) New starting compound: UDP <=> dUDP. dUDP + Thioredoxin disulfide + H2O <=> Thioredoxin + UDP (R02018, EC 1.17.4.1). Catalysed by ribonucleoside-diphosphate reductase alpha chain: Clole_3131; ribonucleoside-diphosphate reductase beta chain: Clole_3130.
8) dUDP <=> dUTP. ATP + dUDP <=> ADP + dUTP (R02331, EC 2.7.4.6). Catalysed by nucleoside-diphosphate kinase: Clole_0441.

## Pyrimidine deoxyribonucleotide biosynthesis, UDP => dTTP (module M00938, complete in this genome)
1) UDP <=> dUDP. Reaction R02018 (Clole_3131, Clole_3130), as in step 7 of module M00053.
2) dUDP <=> dUTP. Reaction R02331 (Clole_0441), as in step 8 of module M00053.
3) dUTP => dUMP. dUTP + H2O <=> dUMP + Diphosphate (R02100, EC 3.6.1.23). Catalysed by dUTP diphosphatase: Clole_2019.
4) dUMP => dTMP. 5,10-Methylenetetrahydrofolate + dUMP + NADPH + H+ <=> Tetrahydrofolate + dTMP + NADP+ (R06613, EC 2.1.1.148). Catalysed by thymidylate synthase (FAD): Clole_0609.
5) dTMP => dTDP. ATP + dTMP <=> ADP + dTDP (R02094, EC 2.7.4.9). Catalysed by dTMP kinase: Clole_3030.
6) dTDP <=> dTTP. ATP + dTDP <=> ADP + dTTP (R02093, EC 2.7.4.6). Catalysed by nucleoside-diphosphate kinase: Clole_0441.

## Guanine ribonucleotide biosynthesis, IMP => GDP,GTP (module M00050, complete in this genome)
1) IMP => Xanthosine 5'-phosphate. IMP + NAD+ + H2O <=> Xanthosine 5'-phosphate + NADH + H+ (R01130, EC 1.1.1.205). Catalysed by IMP dehydrogenase: Clole_3329, Clole_4236.
2) Xanthosine 5'-phosphate => GMP. ATP + Xanthosine 5'-phosphate + Ammonia <=> AMP + Diphosphate + GMP (R01230, EC 6.3.5.2). Catalysed by GMP synthase (glutamine-hydrolysing): Clole_3328. Alternatively: ATP + Xanthosine 5'-phosphate + L-Glutamine + H2O <=> AMP + Diphosphate + GMP + L-Glutamate (R01231, EC 6.3.5.2). Catalysed by GMP synthase (glutamine-hydrolysing): Clole_3328.
3) GMP <=> GDP. ATP + GMP <=> ADP + GDP (R00332, EC 2.7.4.8). Catalysed by guanylate kinase: Clole_1770.
4) GDP <=> GTP. ATP + GDP <=> ADP + GTP (R00330, EC 2.7.4.6). Catalysed by nucleoside-diphosphate kinase: Clole_0441.

## Pyrimidine ribonucleotide biosynthesis, UMP => UDP/UTP,CDP/CTP (module M00052, complete in this genome)
1) UMP <=> UDP. ATP + UMP <=> ADP + UDP (R00158, EC 2.7.4.22). Catalysed by uridylate kinase: Clole_2425.
2) UDP <=> UTP. ATP + UDP <=> ADP + UTP (R00156, EC 2.7.4.6). Catalysed by nucleoside-diphosphate kinase: Clole_0441.
3) UTP => CTP. ATP + UTP + Ammonia <=> ADP + Orthophosphate + CTP (R00571, EC 6.3.4.2). Catalysed by CTP synthase: Clole_1051. Alternatively: ATP + UTP + L-Glutamine + H2O <=> ADP + Orthophosphate + CTP + L-Glutamate (R00573, EC 6.3.4.2). Catalysed by CTP synthase: Clole_1051.
4) CTP <=> CDP. ATP + CDP <=> ADP + CTP (R00570, EC 2.7.4.6). Catalysed by nucleoside-diphosphate kinase: Clole_0441.

## Adenine ribonucleotide biosynthesis, IMP => ADP,ATP (module M00049, complete in this genome)
1) IMP => N6-(1,2-Dicarboxyethyl)-AMP. GTP + IMP + L-Aspartate <=> GDP + Orthophosphate + N6-(1,2-Dicarboxyethyl)-AMP (R01135, EC 6.3.4.4). Catalysed by adenylosuccinate synthase: Clole_1086.
2) N6-(1,2-Dicarboxyethyl)-AMP => AMP. N6-(1,2-Dicarboxyethyl)-AMP <=> Fumarate + AMP (R01083, EC 4.3.2.2). Catalysed by adenylosuccinate lyase: Clole_2465.
3) AMP <=> ADP. ATP + AMP <=> 2 ADP (R00127, EC 2.7.4.3). Catalysed by adenylate kinase: Clole_3525.
4) ADP <=> ATP. ATP + NDP <=> ADP + Nucleoside triphosphate (R00331, EC 2.7.4.6). Catalysed by nucleoside-diphosphate kinase: Clole_0441.

## Adenine ribonucleotide degradation, AMP => Urate (module M00958, partly present)
1) AMP => IMP. Reaction R00181. No gene is listed for this step.
2) IMP => Inosine. IMP + H2O <=> Inosine + Orthophosphate (R01126, EC 3.1.3.5). Catalysed by 5'-nucleotidase: Clole_0636.
3) From the substrate of step 1: AMP => Adenosine. AMP + H2O <=> Adenosine + Orthophosphate (R00183, EC 3.1.3.5). Catalysed by 5'-nucleotidase: Clole_0636.
4) Adenosine => Inosine. Adenosine + H2O <=> Inosine + Ammonia (R01560, EC 3.5.4.4). Catalysed by adenosine deaminase: Clole_0342; purine-nucleoside/S-methyl-5'-thioadenosine phosphorylase / adenosine deaminase: Clole_2292.
5) Inosine <=> Hypoxanthine. Inosine + Orthophosphate <=> Hypoxanthine + alpha-D-Ribose 1-phosphate (R01863, EC 2.4.2.1). Catalysed by purine-nucleoside phosphorylase: Clole_1431; purine-nucleoside/S-methyl-5'-thioadenosine phosphorylase / adenosine deaminase: Clole_2292; purine/pyrimidine-nucleoside phosphorylase: Clole_1201.
6) Hypoxanthine => Xanthine. Reaction R01768 or R01769. No gene is listed for this step.
7) Xanthine => Urate. Reaction R02103 or R02107. No gene is listed for this step.

## Guanine ribonucleotide degradation, GMP => Urate (module M00959, partly present)
1) GMP => Guanosine. GMP + H2O <=> Guanosine + Orthophosphate (R01227, EC 3.1.3.5). Catalysed by 5'-nucleotidase: Clole_0636.
2) Guanosine <=> Guanine. Guanosine + Orthophosphate <=> Guanine + alpha-D-Ribose 1-phosphate (R02147, EC 2.4.2.1). Catalysed by purine-nucleoside phosphorylase: Clole_1431; purine-nucleoside/S-methyl-5'-thioadenosine phosphorylase / adenosine deaminase: Clole_2292; purine/pyrimidine-nucleoside phosphorylase: Clole_1201.
3) Guanine => Xanthine. Reaction R01676. No gene is listed for this step.
4) Xanthine => Urate. Reaction R02103 or R02107. No gene is listed for this step.

## Further reactions
* Adenine <=> AMP. AMP + Diphosphate <=> Adenine + 5-Phospho-alpha-D-ribose 1-diphosphate (R00190, EC 2.4.2.7). Catalysed by adenine phosphoribosyltransferase: Clole_2545.
* Adenine => Hypoxanthine. Adenine + H2O <=> Hypoxanthine + Ammonia (R01244, EC 3.5.4.2). Catalysed by adenine deaminase: Clole_1804.
* Hypoxanthine => IMP. IMP + Diphosphate <=> Hypoxanthine + 5-Phospho-alpha-D-ribose 1-diphosphate (R01132, EC 2.4.2.8). Catalysed by hypoxanthine phosphoribosyltransferase: Clole_1905, Clole_3383.
* dGTP => Deoxyguanosine. dGTP + H2O <=> Deoxyguanosine + Triphosphate (R01856, EC 3.1.5.1). Catalysed by dGTPase: Clole_2355.
* dGMP => Deoxyguanosine. dGMP + H2O <=> Deoxyguanosine + Orthophosphate (R01968, EC 3.1.3.5). Catalysed by 5'-nucleotidase: Clole_0636.
* Deoxyguanosine <=> Guanine. Deoxyguanosine + Orthophosphate <=> Guanine + 2-Deoxy-D-ribose 1-phosphate (R01969, EC 2.4.2.1). Catalysed by purine-nucleoside phosphorylase: Clole_1431.
* Guanine => GMP. GMP + Diphosphate <=> Guanine + 5-Phospho-alpha-D-ribose 1-diphosphate (R01229, EC 2.4.2.22, 2.4.2.8). Catalysed by hypoxanthine phosphoribosyltransferase: Clole_1905, Clole_3383; xanthine phosphoribosyltransferase: Clole_3216.
* dGMP <=> dGDP. ATP + dGMP <=> ADP + dGDP (R02090, EC 2.7.4.8). Catalysed by guanylate kinase: Clole_1770.
* Cytosine => Uracil. Cytosine + H2O <=> Uracil + Ammonia (R00974, EC 3.5.4.1). Catalysed by cytosine/creatinine deaminase: Clole_1291.
* Uracil => UMP. UMP + Diphosphate <=> Uracil + 5-Phospho-alpha-D-ribose 1-diphosphate (R00966, EC 2.4.2.9). Catalysed by uracil phosphoribosyltransferase: Clole_3684; pyrimidine operon attenuation protein / uracil phosphoribosyltransferase: Clole_2280.
* UMP => Uridine. UMP + H2O <=> Uridine + Orthophosphate (R00963, EC 3.1.3.5). Catalysed by 5'-nucleotidase: Clole_0636.
* Uridine => UMP. ATP + Uridine <=> ADP + UMP (R00964, EC 2.7.1.48). Catalysed by uridine kinase: Clole_1642, Clole_2350.
* Uridine => UMP. GTP + Uridine <=> GDP + UMP (R00968, EC 2.7.1.48). Catalysed by uridine kinase: Clole_1642, Clole_2350.
* Uridine <=> Uracil. Uridine + Orthophosphate <=> Uracil + alpha-D-Ribose 1-phosphate (R01876, EC 2.4.2.2). Catalysed by pyrimidine-nucleoside phosphorylase: Clole_2276; purine/pyrimidine-nucleoside phosphorylase: Clole_1201.
* CMP => Cytidine. CMP + H2O <=> Cytidine + Orthophosphate (R00511, EC 3.1.3.5). Catalysed by 5'-nucleotidase: Clole_0636.
* Cytidine => CMP. ATP + Cytidine <=> ADP + CMP (R00513, EC 2.7.1.48). Catalysed by uridine kinase: Clole_1642, Clole_2350.
* CMP <=> CDP. ATP + CMP <=> ADP + CDP (R00512, EC 2.7.4.25). Catalysed by CMP/dCMP kinase: Clole_1142, Clole_2263.
* Cytidine => CMP. GTP + Cytidine <=> GDP + CMP (R00517, EC 2.7.1.48). Catalysed by uridine kinase: Clole_1642, Clole_2350.
* Cytidine => Uridine. Cytidine + H2O <=> Uridine + Ammonia (R01878, EC 3.5.4.5). Catalysed by cytidine deaminase: Clole_2059.
* Cytidine <=> Cytosine. Cytidine + Orthophosphate <=> Cytosine + alpha-D-Ribose 1-phosphate (R02296, EC 2.4.2.2). Catalysed by pyrimidine-nucleoside phosphorylase: Clole_2276; purine/pyrimidine-nucleoside phosphorylase: Clole_1201.
* dCMP => dUMP. dCMP + H2O <=> dUMP + Ammonia (R01663, EC 3.5.4.12). Catalysed by dCMP deaminase: Clole_3132.
* dUMP => dUDP. ATP + dUMP <=> ADP + dUDP (R02098, EC 2.7.4.9). Catalysed by dTMP kinase: Clole_3030.
* dUMP => Deoxyuridine. dUMP + H2O <=> Deoxyuridine + Orthophosphate (R02102, EC 3.1.3.5). Catalysed by 5'-nucleotidase: Clole_0636.
* Deoxyuridine => dUMP. ATP + Deoxyuridine <=> ADP + dUMP (R02099, EC 2.7.1.21). Catalysed by thymidine kinase: Clole_1809.
* dCMP => Deoxycytidine. dCMP + H2O <=> Deoxycytidine + Orthophosphate (R01664, EC 3.1.3.5). Catalysed by 5'-nucleotidase: Clole_0636.
* dCMP <=> dCDP. ATP + dCMP <=> ADP + dCDP (R01665, EC 2.7.4.25). Catalysed by CMP/dCMP kinase: Clole_1142, Clole_2263.
* Deoxycytidine => Deoxyuridine. Deoxycytidine + H2O <=> Deoxyuridine + Ammonia (R02485, EC 3.5.4.5). Catalysed by cytidine deaminase: Clole_2059.
* dTMP => Thymidine. dTMP + H2O <=> Thymidine + Orthophosphate (R01569, EC 3.1.3.5). Catalysed by 5'-nucleotidase: Clole_0636.
* Thymidine => dTMP. ATP + Thymidine <=> ADP + dTMP (R01567, EC 2.7.1.21). Catalysed by thymidine kinase: Clole_1809.
* Thymidine <=> Thymine. Thymidine + Orthophosphate <=> Thymine + 2-Deoxy-D-ribose 1-phosphate (R01570, EC 2.4.2.2). Catalysed by pyrimidine-nucleoside phosphorylase: Clole_2276; purine/pyrimidine-nucleoside phosphorylase: Clole_1201.
* dTTP => dTMP. dTTP + H2O <=> dTMP + Diphosphate (R11323, EC 3.6.1.9, 3.6.1.-). Catalysed by nucleoside triphosphate diphosphatase: Clole_1107; nucleoside triphosphate pyrophosphatase: Clole_2092.
* Adenosine <=> Adenine. Adenosine + Orthophosphate <=> Adenine + alpha-D-Ribose 1-phosphate (R01561, EC 2.4.2.1). Catalysed by purine-nucleoside phosphorylase: Clole_1431; purine-nucleoside/S-methyl-5'-thioadenosine phosphorylase / adenosine deaminase: Clole_2292; purine/pyrimidine-nucleoside phosphorylase: Clole_1201.
* Xanthine => Xanthosine 5'-phosphate. Xanthosine 5'-phosphate + Diphosphate <=> Xanthine + 5-Phospho-alpha-D-ribose 1-diphosphate (R02142, EC 2.4.2.22, 2.4.2.8). Catalysed by hypoxanthine phosphoribosyltransferase: Clole_1905, Clole_3383; xanthine phosphoribosyltransferase: Clole_3216.
* Xanthosine 5'-phosphate => Xanthosine. Xanthosine 5'-phosphate + H2O <=> Xanthosine + Orthophosphate (R02719, EC 3.1.3.5). Catalysed by 5'-nucleotidase: Clole_0636.
* Xanthosine <=> Xanthine. Xanthosine + Orthophosphate <=> Xanthine + alpha-D-Ribose 1-phosphate (R02297, EC 2.4.2.1). Catalysed by purine-nucleoside phosphorylase: Clole_1431; purine/pyrimidine-nucleoside phosphorylase: Clole_1201.
* ATP => AMP. ATP + H2O <=> AMP + Diphosphate (R00087, EC 3.6.1.9). Catalysed by nucleoside triphosphate diphosphatase: Clole_1107.
* ATP => dATP. ATP + Formate <=> dATP + CO2 + H2O (R11634, EC 1.1.98.6). Catalysed by ribonucleoside-triphosphate reductase (formate): Clole_1692, Clole_2017, Clole_2020.
* GTP => GMP. GTP + H2O <=> GMP + Diphosphate (R00426, EC 3.6.1.9). Catalysed by nucleoside triphosphate diphosphatase: Clole_1107.
* GTP => dGTP. GTP + Formate <=> dGTP + CO2 + H2O (R11633, EC 1.1.98.6). Catalysed by ribonucleoside-triphosphate reductase (formate): Clole_1692, Clole_2017, Clole_2020.
* UTP => UMP. UTP + H2O <=> UMP + Diphosphate (R00662, EC 3.6.1.9, 3.6.1.-). Catalysed by nucleoside triphosphate diphosphatase: Clole_1107; nucleoside triphosphate pyrophosphatase: Clole_2092.
* UTP => dUTP. UTP + Formate <=> dUTP + CO2 + H2O (R11635, EC 1.1.98.6). Catalysed by ribonucleoside-triphosphate reductase (formate): Clole_1692, Clole_2017, Clole_2020.
* CTP => CMP. CTP + H2O <=> CMP + Diphosphate (R00515, EC 3.6.1.9, 3.6.1.-). Catalysed by nucleoside triphosphate diphosphatase: Clole_1107; nucleoside triphosphate pyrophosphatase: Clole_2092.
* CTP => dCTP. CTP + Formate <=> dCTP + CO2 + H2O (R11636, EC 1.1.98.6). Catalysed by ribonucleoside-triphosphate reductase (formate): Clole_1692, Clole_2017, Clole_2020.
* XTP => Xanthosine 5'-phosphate. XTP + H2O <=> Xanthosine 5'-phosphate + Diphosphate (R02720, EC 3.6.1.66). Catalysed by XTP/dITP diphosphohydrolase: Clole_1115.
* dIDP <=> dITP. ATP + dIDP <=> ADP + dITP (R03530, EC 2.7.4.6). Catalysed by nucleoside-diphosphate kinase: Clole_0441.
* dITP => 2'-Deoxyinosine 5'-phosphate. dITP + H2O <=> 2'-Deoxyinosine 5'-phosphate + Diphosphate (R03531, EC 3.6.1.66). Catalysed by XTP/dITP diphosphohydrolase: Clole_1115.
* 2'-Deoxyinosine 5'-phosphate => Deoxyinosine. 2'-Deoxyinosine 5'-phosphate + H2O <=> Deoxyinosine + Orthophosphate (R12958, EC 3.1.3.5). Catalysed by 5'-nucleotidase: Clole_0636.
* Deoxyinosine <=> Hypoxanthine. Deoxyinosine + Orthophosphate <=> Hypoxanthine + 2-Deoxy-D-ribose 1-phosphate (R02748, EC 2.4.2.1). Catalysed by purine-nucleoside phosphorylase: Clole_1431.
* IDP <=> ITP. ATP + IDP <=> ADP + ITP (R00722, EC 2.7.4.6). Catalysed by nucleoside-diphosphate kinase: Clole_0441.
* dAMP <=> dADP. ATP + dAMP <=> ADP + dADP (R01547, EC 2.7.4.3). Catalysed by adenylate kinase: Clole_3525.
* dAMP => Deoxyadenosine. dAMP + H2O <=> Deoxyadenosine + Orthophosphate (R02088, EC 3.1.3.5). Catalysed by 5'-nucleotidase: Clole_0636.
* Deoxyadenosine => Deoxyinosine. Deoxyadenosine + H2O <=> Deoxyinosine + Ammonia (R02556, EC 3.5.4.4). Catalysed by adenosine deaminase: Clole_0342.
* Deoxyadenosine <=> Adenine. Deoxyadenosine + Orthophosphate <=> Adenine + 2-Deoxy-D-ribose 1-phosphate (R02557, EC 2.4.2.1). Catalysed by purine-nucleoside phosphorylase: Clole_1431.

## Modules complete in this genome
* Adenine ribonucleotide biosynthesis, IMP => ADP,ATP (M00049)
* Guanine ribonucleotide biosynthesis, IMP => GDP,GTP (M00050)
* Pyrimidine ribonucleotide biosynthesis, UMP => UDP/UTP,CDP/CTP (M00052)
* Deoxyribonucleotide biosynthesis, ADP/GDP/CDP/UDP => dATP/dGTP/dCTP/dUTP (M00053)
* Pyrimidine deoxyribonucleotide biosynthesis, UDP => dTTP (M00938)
